Galactose metabolism in Microlunatus phosphovorus (strain ATCC 700054 / DSM 10555 / JCM 9379 / NBRC 101784 / NCIMB 13414 / VKM Ac-1990 / NM-1)
Subsystem of Path2Models BMID000000141868, a genome-scale metabolic model of Microlunatus phosphovorus (strain ATCC 700054 / DSM 10555 / JCM 9379 / NBRC 101784 / NCIMB 13414 / VKM Ac-1990 / NM-1). It holds 26 reactions and 27 genes.
The model assigns no subsystems; reactions are grouped by the KEGG pathway of their KEGG reaction, so a group may be only a fragment of its pathway. Arrows are two-way because the pipeline did not curate directions.

1. alpha-D-Glucose 1-phosphate 1,6-phosphomutase, EC 5.4.2.10, 5.4.2.2, 5.4.2.5, 5.4.2.6, 5.4.2.8
   alpha-D-glucose 6-phosphate(2-) ⇌ alpha-D-glucose 1-phosphate(2-)  (intracellular)
   Genes: MLP_29820 or MetaCyc_GHBY_3004_MONOMER

2. UTP:alpha-D-glucose-1-phosphate uridylyltransferase, EC 2.7.7.9
   H(+) + diphosphate(3-) + UDP-D-glucose(2-) ⇌ H(+) + UTP (3-) + alpha-D-glucose 1-phosphate(2-)  (intracellular)
   Genes: MLP_46010 or MetaCyc_GHBY_4630_MONOMER

3. UDP-glucose:alpha-D-galactose-1-phosphate uridylyltransferase, EC 2.7.7.12
   alpha-D-galactose 1-phosphate(2-) + UDP-D-glucose(2-) ⇌ alpha-D-glucose 1-phosphate(2-) + UDP-alpha-D-galactose  (intracellular)

4. UDP-glucose 4-epimerase, EC 5.1.3.2
   UDP-D-glucose(2-) ⇌ UDP-alpha-D-galactose  (intracellular)
   Genes: MLP_29640 or MLP_48070 or MetaCyc_GHBY_2986_MONOMER

5. UDP-D-galactopyranose furanomutase, EC 5.4.99.9
   UDP-alpha-D-galactose ⇌ UDP-alpha-D-galactofuranose  (intracellular)
   Genes: MetaCyc_GHBY_2370_MONOMER

6. UTP:D-Tagatose 6-phosphate 1-phosphotransferase, EC 2.7.1.11
   2 H(+) + D-tagatose 1,6-bisphosphate + UDP ⇌ UTP (3-) + D-tagatofuranose 6-phosphate(2-)  (intracellular)
   Genes: MLP_15850

7. ATP:D-tagatose-6-phosphate 1-phosphotransferase, EC 2.7.1.11, 2.7.1.144, 2.7.1.145, 2.7.1.56
   H(+) + D-tagatose 1,6-bisphosphate + ADP ⇌ ATP + D-tagatofuranose 6-phosphate(2-)  (intracellular)
   Genes: MLP_15850

8. CTP:D-Tagatose 6-phosphate 1-phosphotransferase, EC 2.7.1.11
   2 H(+) + D-tagatose 1,6-bisphosphate + CDP ⇌ CTP(3-) + D-tagatofuranose 6-phosphate(2-)  (intracellular)
   Genes: MLP_15850

9. ITP:D-Tagatose 6-phosphate 1-phosphotransferase, EC 2.7.1.11
   2 H(+) + D-tagatose 1,6-bisphosphate + IDP ⇌ ITP(3-) + D-tagatofuranose 6-phosphate(2-)  (intracellular)
   Genes: MLP_15850

10. ATP:alpha-D-glucose 6-phosphotransferase, EC 2.7.1.1, 2.7.1.2
   H(+) + alpha-D-glucose 6-phosphate(2-) + ADP ⇌ ATP + alpha-D-glucose  (intracellular)
   Genes: MLP_41670 or MLP_46100 or MLP_05430 or MLP_26610

11. Lactose galactohydrolase, EC 3.2.1.108, 3.2.1.23
   H2O + lactose ⇌ D-galactopyranose + alpha-D-glucose  (intracellular)
   Genes: MLP_48110

12. alpha-D-Glucose 6-phosphate phosphohydrolase, EC 3.1.3.9
   H2O + alpha-D-glucose 6-phosphate(2-) ⇌ phosphate + alpha-D-glucose  (intracellular)
   Genes: MLP_05430 or MLP_26610 or MLP_41670 or MLP_46100

13. R03634, EC 3.2.1.22
   raffinose + D-galactopyranose ⇌ stachyose + H2O  (intracellular)
   Genes: MLP_15200 or MLP_27720 or MLP_33590 or MLP_45180

14. Stachyose fructohydrolase, EC 3.2.1.26
   stachyose + H2O ⇌ beta-D-fructofuranose + manninotriose  (intracellular)
   Genes: MLP_06620 or MLP_06630

15. R05549, EC 3.2.1.22
   melibiose + D-galactopyranose ⇌ manninotriose + H2O  (intracellular)
   Genes: MLP_15200 or MLP_27720 or MLP_33590 or MLP_45180

16. sucrose glucohydrolase, EC 3.2.1.10, 3.2.1.20, 3.2.1.26, 3.2.1.48
   sucrose + H2O ⇌ beta-D-fructofuranose + D-glucopyranose  (intracellular)
   Genes: MLP_13500 or MLP_13520 or MLP_17380 or MLP_19390 or MLP_49990

17. Raffinose fructohydrolase, EC 3.2.1.26
   H2O + raffinose ⇌ melibiose + beta-D-fructofuranose  (intracellular)
   Genes: MLP_06620 or MLP_06630

18. melibiose galactohydrolase, EC 3.2.1.20, 3.2.1.22
   melibiose + H2O ⇌ D-glucopyranose + D-galactopyranose  (intracellular)
   Genes: MLP_15200 or MLP_27720 or MLP_33590 or MLP_45180

19. Raffinose galactohydrolase, EC 3.2.1.22
   H2O + raffinose ⇌ sucrose + D-galactopyranose  (intracellular)
   Genes: MLP_15200 or MLP_27720 or MLP_33590 or MLP_45180

20. Galactosylglycerol galactohydrolase, EC 3.2.1.22
   H2O + 3-beta-D-galactosyl-sn-glycerol ⇌ alditol + D-galactopyranose  (intracellular)
   Genes: MLP_15200 or MLP_27720 or MLP_33590 or MLP_45180

21. Epimelibiose galactohydrolase, EC 3.2.1.22
   H2O + Epimelibiose ⇌ D-mannopyranose + D-galactopyranose  (intracellular)
   Genes: MLP_15200 or MLP_27720 or MLP_33590 or MLP_45180

22. Melibiitol galactohydrolase, EC 3.2.1.22
   H2O + 1-O-β-D-glucopyranosyl-D-mannitol ⇌ D-glucitol + D-galactopyranose  (intracellular)
   Genes: MLP_15200 or MLP_27720 or MLP_33590 or MLP_45180

23. 3-O-alpha-D-Galactosyl-1D-myo-inositol galactohydrolase, EC 3.2.1.22
   H2O + alpha-D-galactosyl-(1->3)-1D-myo-inositol ⇌ myo-inositol + D-galactopyranose  (intracellular)
   Genes: MLP_15200 or MLP_27720 or MLP_33590 or MLP_45180

24. ATP:D-galactose 1-phosphotransferase, EC 2.7.1.6
   H(+) + alpha-D-galactose 1-phosphate(2-) + ADP ⇌ ATP + D-galactopyranose  (intracellular)
   Genes: MLP_30840

25. Galactan galactohydrolase, EC 3.2.1.23
   H2O + galactan ⇌ galactan + D-galactopyranose  (intracellular)
   Genes: MLP_48110

26. N-acetyl-D-galactosamine 6-phosphate amidohydrolase, EC 3.5.1.25
   H2O + N-acetyl-D-galactosamine 6-phosphate ⇌ acetate + D-galactosamine 6-phosphate  (intracellular)
   Genes: MetaCyc_GHBY_4639_MONOMER